AGORA2 Bacteroides stercoris CC31F: Propanoate metabolism
Organism: Bacteroides stercoris CC31F
11 reactions and 25 genes.

1. Acetoacetyl Coenzyme A:Acetate Coa-Transferase (AACOAT), EC 6.2.1.16
   Acetoacetate + ATP + CoA -> Acetoacetyl-CoA + AMP + Diphosphate  (cytosol)
   Genes: unknown gene and (HMPREF1181_RS16175 or WP_005656130.1 or HMPREF1181_RS01205 or HMPREF1181_RS12540 or HMPREF1181_RS02885 or HMPREF1181_RS08715)

2. ATP:branched-chain-fatty-acid 1-phosphotransferase (BFAPT)
   ATP + H+ + Isobutyrate, 2-Methylpropanoate <-> 2-Methylpropanoyl phosphate + ADP  (cytosol)
   Genes: WP_005652628.1 or WP_016661198.1

3. 2-Methylisocitrate Dehydratase (MICITDr), EC 4.2.1.99
   (Z)-but-2-ene-1,2,3-tricarboxylate + H2O <-> (2S,3R)-3-hydroxybutane-1,2,3-tricarboxylate  (cytosol)
   Genes: HMPREF1181_RS03065 or HMPREF1181_RS04620

4. Methylmalonyl-CoA mutase (MMM2r), EC 5.4.99.2
   Succinyl-CoA <-> (R)-methylmalonyl-CoA(5-)  (cytosol)
   Genes: HMPREF1181_RS08500 or WP_005657274.1 or HMPREF1181_RS08495

5. methylmalonyl-CoA epimerase (MME), EC 5.1.99.1
   (R)-methylmalonyl-CoA(5-) <-> (S)-methylmalonyl-CoA(5-)  (cytosol)
   Genes: WP_016662444.1 or HMPREF1181_RS13210

6. S 2 Methyl 3 oxopropanoyl CoA pyruvate carboxyltransferase (PYRCT)
   (S)-methylmalonyl-CoA(5-) + Pyruvate <-> Oxaloacetate + Propanoyl-CoA  (cytosol)
   Genes: WP_005653945.1 or HMPREF1181_RS14990

7. Malonyl CoA pyruvate carboxytransferase (MALCOAPYRCT)
   Malonyl-CoA + Pyruvate <-> Acetyl-CoA + Oxaloacetate  (cytosol)
   Genes: HMPREF1181_RS14990 or WP_005653945.1

8. Phosphate acetyltransferase (PTA2), EC 2.3.1.8
   phosphate + Propanoyl-CoA -> CoA + Propanoyl phosphate  (cytosol)
   Genes: HMPREF1181_RS03195 or WP_005656261.1 or WP_016660826.1

9. Propionate kinase (PPAKr), EC 2.7.2.1
   ADP + Propanoyl phosphate <-> ATP + Propionate  (cytosol)
   Genes: WP_016661144.1 or HMPREF1181_RS03200

10. 3-Oxopropanoate:NADP+ oxidoreductase (decarboxylating, CoA-acetylating) (MMSAD5)
   CoA + 3-oxopropanoate + NADP+ <-> H+ + Malonyl-CoA + NADPH  (cytosol)
   Genes: HMPREF1181_RS03115 or WP_005656230.1

11. 2-Oxobutanoate formate lyase (OBTFL), EC 2.3.1.54
   2-Oxobutanoate + CoA -> Formate + Propanoyl-CoA  (cytosol)
   Genes: HMPREF1181_RS12340

Genes: HMPREF1181_RS16175, WP_005656130.1, HMPREF1181_RS01205, HMPREF1181_RS12540, HMPREF1181_RS02885, HMPREF1181_RS08715, WP_005652628.1, WP_016661198.1, HMPREF1181_RS14990, WP_005653945.1, HMPREF1181_RS03065, HMPREF1181_RS04620, WP_016662444.1, HMPREF1181_RS13210, HMPREF1181_RS08500, WP_005657274.1, HMPREF1181_RS08495, HMPREF1181_RS03115, WP_005656230.1, HMPREF1181_RS12340, WP_016661144.1, HMPREF1181_RS03200, HMPREF1181_RS03195, WP_005656261.1, WP_016660826.1